AGORA2 Blautia nov ERR1204049: Cholesterol metabolism
Organism: Blautia nov ERR1204049
4 reactions and 3 genes.

1. Dimethylallyltranstransferase (DMATT), EC 2.5.1.1
   Dimethylallyl diphosphate + Isopentenyl diphosphate => Geranyl diphosphate + Diphosphate  (cytosol)
   Genes: ERR1204049.contigs.RAST.CDS.1065 and ERR1204049.contigs.RAST.CDS.1065 and ERR1204049.contigs.RAST.CDS.1065 and ERR1204049.contigs.RAST.CDS.1065

2. Geranyltranstransferase (GRTT), EC 2.5.1.10
   Geranyl diphosphate + Isopentenyl diphosphate => Farnesyl diphosphate + Diphosphate  (cytosol)
   Genes: ERR1204049.contigs.RAST.CDS.1065 and ERR1204049.contigs.RAST.CDS.1065 and ERR1204049.contigs.RAST.CDS.1065 and ERR1204049.contigs.RAST.CDS.1065

3. Farnesyltranstransferase (FRTT), EC 2.5.1.29
   Farnesyl diphosphate + Isopentenyl diphosphate => 2-trans,6-trans,10-trans-geranylgeranyl diphosphate(3-) + Diphosphate  (cytosol)
   Genes: ERR1204049.contigs.RAST.CDS.1065 or ERR1204049.contigs.RAST.CDS.1065 or ERR1204049.contigs.RAST.CDS.2856

4. Farnesyltranstransferase (Trans, Trans, Cis-Geranylgeranyl Diphosphate-Generating) (FT), EC 2.5.1.-
   Farnesyl diphosphate + Isopentenyl diphosphate => Diphosphate + trans,trans,cis-Geranylgeranyl diphosphate  (cytosol)
   Genes: ERR1204049.contigs.RAST.CDS.1990

Genes: ERR1204049.contigs.RAST.CDS.1065, ERR1204049.contigs.RAST.CDS.2856, ERR1204049.contigs.RAST.CDS.1990